glycerolipid metabolism in an organism or community that the file does not name
Subsystem of Model Exported from COBRA Toolbox (emilpaulitz/PCM), a genome-scale metabolic model of an organism or community that the file does not name. It holds 6 reactions and 2 genes.

reaction | equation | compartment | EC | gene rule | PMID
R00847: ATP:glycerol 3-phosphotransferase | Adenosine 5-triphosphate + Glycerol + 0.446751 prot_standard => Adenosine 5-diphosphate + H+, proton + sn-Glycerol 3-phosphate | chloroplast | 2.7.1.30 | - | -
R00847_REV: ATP:glycerol 3-phosphotransferase (reversible) | Adenosine 5-diphosphate + H+, proton + sn-Glycerol 3-phosphate + 0.446751 prot_standard => Adenosine 5-triphosphate + Glycerol | chloroplast | 2.7.1.30 | - | -
R01036: glycerol:NAD+ oxidoreductase | Glycerol + Nicotinamide adenine dinucleotide + 0.446751 prot_standard => Nicotinamide adenine dinucleotide - reduced + H+, proton + D-Glyceraldehyde | chloroplast | 1.1.1.21, 1.1.1.72 | - | -
SQD1: UDP-sulfoquinovose synthase | UDP-Glucose + H+, proton + Sulfite + 123.381 prot_G01157 => H2O, water + UDP-6-sulfoquinovose | chloroplast | 3.13.1.1 | ATTaz_0_4G40130 | -
R01752: D-glyceraldehyde:NAD+ oxidoreductase | H2O, water + D-Glyceraldehyde + Nicotinamide adenine dinucleotide + 0.933783 prot_Q8W033 => Nicotinamide adenine dinucleotide - reduced + 2 H+, proton + Glycerate | chloroplast | 1.2.1.3 | At4g34240 | -
R01041: glycerol:NADP+ oxidoreductase | Nicotinamide adenine dinucleotide phosphate + Glycerol + 0.446751 prot_standard => Nicotinamide adenine dinucleotide phosphate - reduced + H+, proton + D-Glyceraldehyde | chloroplast | 1.1.1.2, 1.1.1.21, 1.1.1.372, 1.1.1.72 | - | -